1196181.4 (emmamglass/PATHGENN): One carbon pool by folate
Organism: Listeria monocytogenes serotype 1/2a str. 04-5457
15 reactions and 14 genes.
The model file names no subsystems; reactions are grouped by the subsystem or pathway that their identifiers have in BiGG, VMH, KEGG or MetaCyc, so a group may be only a fragment of its pathway.
The model names genes by KEGG entries, such as lmo:lmo1336. These are probably homologs, not this organism's own genes.

1. 5-Formyltetrahydrofolate Cyclo-Ligase (rxn32228_c), EC 6.3.3.2
   5-Formyltetrahydrofolate + ATP -> ADP + Phosphate + 5-10-Methenyltetrahydrofolate  (cytosol)
   Genes: lmo:lmo1336 or rum:CK1_06990 or lki:LKI_09915

2. Methenyltetrahydrofolate Cyclohydrolase (rxn35246_c), EC 3.5.4.9
   H+ + 10-Formyltetrahydrofolate <-> 5-10-Methenyltetrahydrofolate + H2O  (cytosol)
   Genes: pbk:Back11_04660 or lmo:lmo1360

3. Methylenetetrahydrofolate Dehydrogenase (Nadp+) (rxn32777_c), EC 1.5.1.5
   NADPH + 5-10-Methenyltetrahydrofolate <-> 5-10-Methylenetetrahydrofolate + NADP  (cytosol)
   Genes: pbk:Back11_04660 or lmo:lmo1360

4. 5-Methyltetrahydrofolate:Nad+ Oxidoreductase (rxn35346_c), EC 1.5.1.20
   NADH + H+ + 5-10-Methylenetetrahydrofolate <-> NAD + 5-Methyltetrahydrofolate  (cytosol)
   Genes: bbar:RHAL1_02630

5. 5,10-methylenetetrahydrofolate reductase (FADH)-(NADP) (rxn31870_c), EC 1.5.1.20
   NADPH + H+ + 5-10-Methylenetetrahydrofolate <-> NADP + 5-Methyltetrahydrofolate  (cytosol)
   Genes: bbar:RHAL1_02630

6. N2-Formyl-N1-(5-phospho-D-ribosyl)glycinamide formyltransferase (rxn35343_c), EC 2.1.2.2
   2 H+ + Tetrahydrofolate + N-Formyl-GAR <-> GAR + H2O + 5-10-Methenyltetrahydrofolate  (cytosol)
   Genes: lmo:lmo1766

7. RXN-6321 (rxn24149_c), EC 2.1.2.10
   H+ + 5-Formyltetrahydrofolate -> H2O + 5-10-Methenyltetrahydrofolate  (cytosol)
   Genes: lmt:LMRG_00798

8. Formate--Tetrahydrofolate Ligase (rxn31923_c), EC 6.3.4.3
   ATP + Formate + Tetrahydrofolate <-> ADP + Phosphate + 10-Formyltetrahydrofolate  (cytosol)
   Genes: lmn:LM5578_2078 or asac:ATHSA_0965

9. 10-Formyltetrahydrofolate:L-methionyl-tRNA N-formyltransferase (rxn30128_c), EC 2.1.2.9
   L-Methionyl-tRNA + 10-Formyltetrahydrofolate <-> N-Formylmethionyl-tRNA + H+ + Tetrahydrofolate  (cytosol)
   Genes: lmn:LM5578_2025 or eat:EAT1b_2867

10. 5,6,7,8-Tetrahydrofolate:Nadp+ Oxidoreductase (rxn12649_c), EC 1.5.1.3
   Folate + 2 NADPH + 2 H+ <-> 2 NADP + Tetrahydrofolate  (cytosol)
   Genes: lmn:LM5578_2075 or tpt:Tpet_1150

11. 5,6,7,8-tetrahydrofolate:NADP+ oxidoreductase (rxn30104_c), EC 1.5.1.3
   NADP + Tetrahydrofolate <-> NADPH + H+ + Dihydrofolate  (cytosol)
   Genes: lmn:LM5578_2075 or tpt:Tpet_1150

12. Dihydrofolate:NAD+ oxidoreductase (rxn01601_c), EC 1.5.1.3
   NAD + Dihydrofolate <-> NADH + H+ + Folate  (cytosol)
   Genes: lmn:LM5578_2075 or tpt:Tpet_1150

13. 5,6,7,8-Tetrahydrofolate:NAD+ oxidoreductase (rxn14120_c), EC 1.5.1.3
   2 NAD + Tetrahydrofolate <-> 2 NADH + 2 H+ + Folate  (cytosol)
   Genes: lmn:LM5578_2075 or tpt:Tpet_1150

14. Dihydrofolate:NADP+ oxidoreductase (rxn01602_c), EC 1.5.1.3
   NADP + Dihydrofolate <-> NADPH + H+ + Folate  (cytosol)
   Genes: lmn:LM5578_2075 or tpt:Tpet_1150

15. 5,6,7,8-Tetrahydrofolate:NAD+ oxidoreductase (rxn32434_c), EC 1.5.1.3
   NADH + H+ + Dihydrofolate <-> NAD + Tetrahydrofolate  (cytosol)
   Genes: lmn:LM5578_2075 or tpt:Tpet_1150